Histidine metabolism in Staphylococcus lugdunensis (strain HKU09-01)
Subsystem of Path2Models BMID000000141211, a genome-scale metabolic model of Staphylococcus lugdunensis (strain HKU09-01). It holds 3 reactions and 6 genes.
The model assigns no subsystems; reactions are grouped by the KEGG pathway of their KEGG reaction, so a group may be only a fragment of its pathway. Arrows are two-way because the pipeline did not curate directions.

reaction | equation | compartment | EC | gene rule | PMID
MNXR47198_i: 4-imidazolone-5-propanoate:oxygen oxidoreductase | H2O + dioxygen + 4-Imidazolone-5-propanoate <-> hydrogen peroxide + hydantoin-5-propionate | intracellular | 1.14.13.-, 1.17.3.2 | SLGD_00348 | -
MNXR3098_i: Imidazole acetaldehyde:NAD+ oxidoreductase | 2 H(+) + NADH(2-) + imidazole-4-acetate <-> imidazole-4-acetaldehyde + H2O + NAD(+) | intracellular | 1.2.1.3 | SLGD_00902 or SLGD_01007 or MetaCyc_GHG4_901_MONOMER or MetaCyc_GHG4_1005_MONOMER | -
MNXR31722_i: 5-Amino-2-oxopentanoate:2-oxoglutarate aminotransferase | 3-(imidazol-4-yl)-2-oxopropyl phosphate(2-) + L-glutamate <-> L-histidinol phosphate(1-) + 2-oxoglutarate | intracellular | 2.6.1.9 | SLGD_02109 | -

Genes: SLGD_00348, SLGD_00902, SLGD_01007, MetaCyc_GHG4_901_MONOMER, MetaCyc_GHG4_1005_MONOMER, SLGD_02109